Nicotinate and nicotinamide metabolism in Schwartzia succinivorans
Subsystem of 55507.0 (lanl/friendlyNets), a genome-scale metabolic model of Schwartzia succinivorans. It holds 12 reactions and 10 genes.
The model file names no subsystems; reactions are grouped by the subsystem or pathway that their identifiers have in BiGG, VMH, KEGG or MetaCyc, so a group may be only a fragment of its pathway.

reaction | equation | compartment | EC | gene rule | PMID
rxn01670_c0: Nicotinamide ribonucleotide phosphohydrolase | Nicotinamide ribonucleotide + H2O => N-Ribosylnicotinamide + Phosphate | cytosol | 3.1.3.5 | MBE6095920.1 or MBE6095894.1 | -
rxn01646_c0: N-Ribosylnicotinamide:orthophosphate ribosyltransferase | Phosphate + N-Ribosylnicotinamide <=> H+ + Nicotinamide + Ribose 1-phosphate | cytosol | 2.4.2.1 | MBE6094717.1 | -
rxn00938_c0: Nicotinamide amidohydrolase | Nicotinamide + H2O => Niacin + NH3 | cytosol | 3.5.1.19, 3.5.1.4 | MBE6094689.1 | -
rxn08981_c0: nicotinic acid mononucleotide pyrophosphorylase | H2O + ATP + PRPP + Niacin => ADP + Phosphate + PPi + H+ + Nicotinate ribonucleotide | cytosol | 2.4.2.11, 6.3.4.21 | MBE6095350.1 | -
rxn02400_c0: Nicotinate D-ribonucleotide phosphohydrolase | Nicotinate ribonucleotide + H2O => Nicotinate D-ribonucleoside + Phosphate | cytosol | 3.1.3.5 | MBE6095920.1 or MBE6095421.1 or MBE6095894.1 | -
rxn01647_c0: Nicotinate D-ribonucleoside:orthophosphate ribosyltransferase | Phosphate + Nicotinate D-ribonucleoside <=> H+ + Niacin + Ribose 1-phosphate | cytosol | 2.4.2.1 | MBE6094717.1 | -
rxn01265_c0: Nicotinate D-ribonucleotide:diphosphate phosphoribosyltransferase | PPi + Nicotinate ribonucleotide <=> PRPP + Niacin | cytosol | 2.4.2.11 | MBE6095350.1 | -
rxn01669_c0: Nicotinamide-D-ribonucleotide amidohydrolase | H2O + Nicotinamide ribonucleotide <=> NH3 + Nicotinate ribonucleotide | cytosol | 3.5.1.42 | MBE6095905.1 | -
rxn02155_c0: ATP:nicotinamide-nucleotide adenylyltransferase | ATP + Nicotinate ribonucleotide <=> Deamido-NAD + PPi | cytosol | 2.7.7.1, 2.7.7.18 | MBE6095767.1 | -
rxn00138_c0: deamido-NAD+:ammonia ligase (AMP-forming) | ATP + NH3 + Deamido-NAD => NAD + PPi + AMP + 2 H+ | cytosol | 6.3.1.5, 6.3.5.1 | MBE6094712.1 | -
rxn00105_c0: ATP:nicotinamide-nucleotide adenylyltransferase | ATP + Nicotinamide ribonucleotide => NAD + PPi | cytosol | 2.7.7.1, 2.7.7.18 | MBE6095767.1 | -
rxn00077_c0: ATP:NAD+ 2'-phosphotransferase | ATP + NAD => NADP + ADP + H+ | cytosol | 2.7.1.23 | MBE6095793.1 | -

Genes: MBE6095920.1, MBE6095421.1, MBE6095894.1, MBE6095905.1, MBE6094689.1, MBE6095767.1, MBE6094717.1, MBE6095350.1, MBE6095793.1, MBE6094712.1